One subsystem of Path2Models BMID000000141284, a genome-scale metabolic model of Dehalococcoides sp. (strain BAV1): 3 reactions and 2 genes.
The model assigns no subsystems; reactions are grouped by the KEGG pathway of their KEGG reaction, so a group may be only a fragment of its pathway. Arrows are two-way because the pipeline did not curate directions.

reaction | equation | compartment | EC | gene rule | PMID
alpha-D-Glucose 6-phosphate ketol-isomerase | beta-D-fructofuranose 6-phosphate(2-) ⇌ alpha-D-glucose 6-phosphate(2-) | intracellular | 5.3.1.9 | DehaBAV1_0485 | -
ATP:alpha-D-glucose 6-phosphotransferase | H(+) + alpha-D-glucose 6-phosphate(2-) + ADP ⇌ ATP + alpha-D-glucose | intracellular | 2.7.1.1, 2.7.1.2 | DehaBAV1_0046 | -
alpha-D-Glucose 6-phosphate phosphohydrolase | H2O + alpha-D-glucose 6-phosphate(2-) ⇌ phosphate + alpha-D-glucose | intracellular | 3.1.3.9 | DehaBAV1_0046 | -

Subsystem: Starch and sucrose metabolism